O-glycan degradation in Burkholderia cenocepacia H111
Subsystem of AGORA2 Burkholderia cenocepacia H111, a genome-scale metabolic model of Burkholderia cenocepacia H111, version 2.01. It holds 6 reactions and 3 genes.

1. L-fuconate hydro-lyase
   L-Fuconate -> 2-Dehydro-3-deoxy-L-fuconate + H2O  (cytosol)
   Genes: I35_RS27270

2. GD1b synthase
   CMP-N-acetyl-beta-neuraminate(2-) + ganglioside GM1 <-> CMP + GD1b + H+  (cytosol)
   Genes: I35_RS20625

3. GD2 synthase
   N-Acetyl-D-galactosaminyl-1,4-beta-N-acetylneuraminyl-2,3-alpha-D- galactosyl-1,4-beta-D-glucosylceramide + CMP-N-acetyl-beta-neuraminate(2-) <-> CMP + GD2 + H+  (cytosol)
   Genes: I35_RS20625

4. GQ1 synthase
   CMP-N-acetyl-beta-neuraminate(2-) + GT1a <-> CMP + GQ1 + H+  (cytosol)
   Genes: I35_RS20625

5. GT1b synthase
   CMP-N-acetyl-beta-neuraminate(2-) + N-acetylneuraminosyl-D-galactosyl-N-acetyl-D-galactosaminyl-(N-acetylneuraminosyl)-D-galactosyl-D-glucosylceramide dianion <-> CMP + GT1b + H+  (cytosol)
   Genes: I35_RS20625

6. Sialidase, Cytosol (Neu2)
   GT1b + H2O -> N-acetylneuraminate + GD1b  (cytosol)
   Genes: I35_RS12415